Biotin metabolism in Syntrophus aciditrophicus SB
Subsystem of KBase model GCF_000013405.1, a genome-scale metabolic model of Syntrophus aciditrophicus SB. It holds 3 reactions and 3 genes.
The model file names no subsystems; reactions are grouped by the subsystem or pathway that their identifiers have in BiGG, VMH, KEGG or MetaCyc, so a group may be only a fragment of its pathway.

- L-Alanine + H+ + Pimeloyl-CoA => CoA + CO2 + 8-Amino-7-oxononanoate in the cytosol. 6-Carboxyhexanoyl-CoA:L-alanine C-carboxyhexanoyltransferase (decarboxylating) (EC 2.3.1.47), encoded by SYN_RS00990.
- S-Adenosyl-L-methionine + 8-Amino-7-oxononanoate <=> 7-8-Diaminononanoate + S-Adenosyl-4-methylthio-2-oxobutanoate in the cytosol. S-Adenosyl-L-methionine:8-amino-7-oxononanoate aminotransferase (EC 2.6.1.62), encoded by SYN_RS00960.
- ATP + CO2 + 7-8-Diaminononanoate => ADP + Phosphate + 3 H+ + Dethiobiotin in the cytosol. 7,8-Diaminononanoate:carbon-dioxide cyclo-ligase (EC 6.3.3.3), encoded by SYN_RS00995.

Genes: SYN_RS00960, SYN_RS00995, SYN_RS00990